Clavulanic acid biosynthesis in Nocardia nova
Subsystem of 37330.24 (emmamglass/ProbioticsAndWomensHealth), a genome-scale metabolic model of Nocardia nova. It holds 4 reactions and 3 genes.
The model file names no subsystems; reactions are grouped by the subsystem or pathway that their identifiers have in BiGG, VMH, KEGG or MetaCyc, so a group may be only a fragment of its pathway.
Gene identifiers with a prefix, such as sclf:BB341_13950, appear to be sequence matches in KEGG and can belong to other species.

1. Deoxyamidinoproclavaminate,2-Oxoglutarate:Oxygen Oxidoreductase (3-Hydroxylating) (rxn03763_c), EC 1.14.11.21
   Deoxyamidinoproclavaminate + O2 + 2-Oxoglutarate -> Amidinoproclavaminate + CO2 + Succinate  (cytosol)
   Genes: sclf:BB341_13950

2. Proclavaminate,2-Oxoglutarate:Oxygen Oxidoreductase (Cyclyzing) (rxn03765_c), EC 1.14.11.21
   Proclavaminate + O2 + 2-Oxoglutarate -> Dihydroclavaminate + H2O + CO2 + Succinate  (cytosol)
   Genes: sclf:BB341_13950

3. Dihydroclavaminate,2-Oxoglutarate:Oxygen Oxidoreductase (Desaturating) (rxn03766_c), EC 1.14.11.21
   Dihydroclavaminate + O2 + 2-Oxoglutarate -> Clavaminate + H2O + CO2 + Succinate  (cytosol)
   Genes: sclf:BB341_13950

4. clavulanate:NADP+ oxidoreductase (rxn14321_c)
   Clavulanate-9-aldehyde + NADPH + H+ <-> Clavulanate + NADP  (cytosol)
   Genes: svi:Svir_33490 or sclf:BB341_07840